CLasA4_M14 (cristalzucsd/Liberibacter): Transport
Organism: an organism or community that the file does not name
149 reactions and 44 genes.

1. Ketogluconate transport via diffusion  extracellular to periplasm (2DHGLCNtex)
   2-Dehydro-D-gluconate [extracellular space] <=> 2-Dehydro-D-gluconate [periplasm]

2. 2DHGLCNkt tpp (2DHGLCNkt_tpp)
   2-Dehydro-D-gluconate [periplasm] + H+ [periplasm] => H+ [cytosol] + 2-Dehydro-D-gluconate [cytosol]
   Genes: VBICanLib130745_0773

3. DHCINM transport via diffusion  extracellular to periplasm (34DHCINMtex)
   3,4-Dihydroxy-trans-cinnamate [extracellular space] <=> 3,4-Dihydroxy-trans-cinnamate [periplasm]

4. DHCINM transport via diffusion   periplasm (34DHCINMtpp)
   3,4-Dihydroxy-trans-cinnamate [periplasm] <=> 3,4-Dihydroxy-trans-cinnamate [cytosol]

5. 3OXOADPt LPAREN ex RPAREN (3OXOADPt_ex)
   3-Oxoadipate [extracellular space] <=> 3-Oxoadipate [periplasm]

6. 4-Hydroxybenzoate transport (extracellular) (4HBZtex)
   4-Hydroxybenzoate [extracellular space] <=> 4-Hydroxybenzoate [periplasm]

7. 4-aminobutyrate transport via diffusion (extracellular to periplasm) (ABUTtex)
   4-Aminobutanoate [extracellular space] <=> 4-Aminobutanoate [periplasm]

8. 4-aminobutyrate transport in via proton symport (periplasm) (ABUTt2pp)
   H+ [periplasm] + 4-Aminobutanoate [periplasm] => H+ [cytosol] + 4-Aminobutanoate [cytosol]

9. Cisaconitat transport via diffusion extracellular to periplasm (ACONCtex)
   Cis-Aconitate [extracellular space] <=> Cis-Aconitate [periplasm]

10. Acetate transport via diffusion (extracellular to periplasm) (ACtex)
   Acetate [extracellular space] <=> Acetate [periplasm]

11. Acetate reversible transport via proton symport (periplasm) (ACt2rpp)
   H+ [periplasm] + Acetate [periplasm] => H+ [cytosol] + Acetate [cytosol]
   Genes: VBICanLib130745_0297

12. Alpha-ketoglutarate transport via diffusion (extracellular to periplasm) (AKGtex)
   2-Oxoglutarate [extracellular space] <=> 2-Oxoglutarate [periplasm]

13. 2-oxoglutarate reversible transport via symport (periplasm) (AKGt2rpp)
   H+ [periplasm] + 2-Oxoglutarate [periplasm] <=> H+ [cytosol] + 2-Oxoglutarate [cytosol]

14. L-alanine transport via diffusion (extracellular to periplasm) (ALAtex)
   L-Alanine [extracellular space] <=> L-Alanine [periplasm]

15. L-arginine transport via diffusion (extracellular to periplasm) (ARGtex)
   L-Arginine [extracellular space] <=> L-Arginine [periplasm]

16. Arginine/ornithine antiporter (periplasm) (ARGORNt7pp)
   Ornithine [cytosol] + L-Arginine [periplasm] <=> L-Arginine [cytosol] + Ornithine [periplasm]

17. Ornithine transport via diffusion (extracellular to periplasm) (ORNtex)
   Ornithine [extracellular space] <=> Ornithine [periplasm]

18. L-arginine transport via ABC system (periplasm) (ARGabcpp), EC 3.6.3.21
   ATP [cytosol] + H2O [cytosol] + L-Arginine [periplasm] => H+ [cytosol] + ADP [cytosol] + Phosphate [cytosol] + L-Arginine [cytosol]
   Genes: ((VBICanLib130745_1064) and (VBICanLib130745_0058)) or ((VBICanLib130745_1063) and (VBICanLib130745_1064) and (VBICanLib130745_0058) and (VBICanLib130745_0057))

19. L-aspartate transport via diffusion (extracellular to periplasm) (ASPtex)
   L-Aspartate [extracellular space] <=> L-Aspartate [periplasm]

20. L-aspartate transport via ABC system (periplasm) (ASPabcpp), EC 3.6.3.21
   ATP [cytosol] + H2O [cytosol] + L-Aspartate [periplasm] => H+ [cytosol] + ADP [cytosol] + Phosphate [cytosol] + L-Aspartate [cytosol]
   Genes: (VBICanLib130745_0057 and VBICanLib130745_0056 and VBICanLib130745_1063) or (VBICanLib130745_1064)

21. Aspartate transport via proton symport (2 H) (periplasm) (ASPt2_2pp)
   2 H+ [periplasm] + L-Aspartate [periplasm] => 2 H+ [cytosol] + L-Aspartate [cytosol]
   Genes: VBICanLib130745_0297

22. Catechol transport via diffusion  extracellular to periplasm (CATECHOLtex)
   Catechol [extracellular space] <=> Catechol [periplasm]

23. Catechol transport via diffusion   periplasm (CATECHOLtpp)
   Catechol [periplasm] <=> Catechol [cytosol]

24. Choline transport via diffusion (extracellular to periplasm) (CHLtex)
   Choline [extracellular space] <=> Choline [periplasm]

25. Choline transport via ABC system (periplasm) (CHLabcpp)
   ATP [cytosol] + H2O [cytosol] + Choline [periplasm] => H+ [cytosol] + ADP [cytosol] + Phosphate [cytosol] + Choline [cytosol]
   Genes: (VBICanLib130745_0244 and VBICanLib130745_0243) or (VBICanLib130745_0541) or (VBICanLib130745_0653) or (VBICanLib130745_0691)

26. CHOLS LPAREN ex RPAREN (CHOLS_ex)
   Choline sulfate [extracellular space] <=> Choline sulfate [periplasm]
   Genes: VBICanLib130745_0382

27. Citrate transport via diffusion (extracellular to periplasm) (CITtex)
   Citrate [extracellular space] <=> Citrate [periplasm]
   Genes: VBICanLib130745_0840

28. Citrate proton symport periplasm (CITt_kt)
   H+ [periplasm] + Citrate [periplasm] <=> H+ [cytosol] + Citrate [cytosol]

29. CO2 transport via diffusion (extracellular to periplasm) (CO2tex)
   CO2 [extracellular space] <=> CO2 [periplasm]

30. CO2 transporter via diffusion (periplasm) (CO2tpp)
   CO2 [periplasm] <=> CO2 [cytosol]

31. Cobalt (Co+2) transport via diffusion (extracellular to periplasm) (COBALT2tex)
   Co2+ [extracellular space] <=> Co2+ [periplasm]
   Genes: VBICanLib130745_0652

32. Cobalt transport in via permease (no H+) (COBALT2tpp)
   Co2+ [periplasm] => Co2+ [cytosol]
   Genes: VBICanLib130745_0652

33. Conyferyl alcohol transport via diffusion  extracellular to periplasm (CONFRLtex)
   Coniferol [extracellular space] <=> Coniferol [periplasm]

34. Conyferyl alcohol transport via diffusion   periplasm (CONFRLtpp)
   Coniferol [periplasm] <=> Coniferol [cytosol]

35. L-carnitine transport via ABC system (periplasm) (CRNabcpp)
   ATP [cytosol] + H2O [cytosol] + L-Carnitine [periplasm] => H+ [cytosol] + ADP [cytosol] + Phosphate [cytosol] + L-Carnitine [cytosol]
   Genes: VBICanLib130745_0501

36. L-cysteine transport via diffusion (extracellular to periplasm) (CYStex)
   L-Cysteine [extracellular space] <=> L-Cysteine [periplasm]

37. L-cysteine uptake via ABC system (periplasm) (CYSabcpp), EC 3.6.3.21
   ATP [cytosol] + H2O [cytosol] + L-Cysteine [periplasm] => H+ [cytosol] + ADP [cytosol] + Phosphate [cytosol] + L-Cysteine [cytosol]
   Genes: VBICanLib130745_0719 and VBICanLib130745_0753

38. Decanoate transport via diffusion (extracellular to periplasm) (DCAtex)
   Decanoate (n-C10:0) [extracellular space] <=> Decanoate (n-C10:0) [periplasm]

39. Fatty acid (dodecanoate) transport via facilitated irreversible diffusion (extracellular to periplasm) (DDCAtexi)
   Dodecanoate (n-C12:0) [extracellular space] <=> Dodecanoate (n-C12:0) [periplasm]

40. D-lactate transport via diffusion (extracellular to periplasm) (D_LACtex)
   D-Lactate [extracellular space] <=> D-Lactate [periplasm]

41. D-lactate transport via proton symport (periplasm) (D_LACt2pp)
   H+ [periplasm] + D-Lactate [periplasm] <=> H+ [cytosol] + D-Lactate [cytosol]

42. Ethanesulfonate transport via diffusion (extracellular to periplasm) (ETHSO3tex)
   Ethanesulfonate [extracellular space] <=> Ethanesulfonate [periplasm]

43. Ethanesulfonate transport via ABC system (periplasm) (ETHSO3abcpp)
   ATP [cytosol] + H2O [cytosol] + Ethanesulfonate [periplasm] => H+ [cytosol] + ADP [cytosol] + Phosphate [cytosol] + Ethanesulfonate [cytosol]
   Genes: VBICanLib130745_0653 and VBICanLib130745_0652 and VBICanLib130745_0787

44. Iron (II) transport via ABC system (FE2abc)
   ATP [cytosol] + H2O [cytosol] + Fe2+ [extracellular space] => H+ [cytosol] + ADP [cytosol] + Phosphate [cytosol] + Fe2+ [cytosol]
   Genes: (VBICanLib130745_0243) or (VBICanLib130745_0691 and VBICanLib130745_0690 and VBICanLib130745_0687)

45. Iron  II  transport (FE2t)
   Fe2+ [extracellular space] <=> Fe2+ [cytosol]

46. Ferulate transport via diffusion  extracellular to periplasm (FERtex)
   Ferulate [extracellular space] <=> Ferulate [periplasm]
   Genes: VBICanLib130745_0501

47. Ferulate transport via diffusion   periplasm (FERtpp)
   Ferulate [periplasm] <=> Ferulate [cytosol]
   Genes: VBICanLib130745_0501

48. Fumarate transport via diffusion (extracellular to periplasm) (FUMtex)
   Fumarate [extracellular space] <=> Fumarate [periplasm]
   Genes: VBICanLib130745_0077

49. Fumarate transport via proton symport (2 H) (periplasm) (FUMt2_2pp)
   2 H+ [periplasm] + Fumarate [periplasm] => 2 H+ [cytosol] + Fumarate [cytosol]
   Genes: VBICanLib130745_0297

50. Gallate outer membrane porin transport (GAt1)
   Gallic acid [extracellular space] <=> Gallic acid [periplasm]

51. GAproton symport transport (GAt2pp)
   H+ [periplasm] + Gallic acid [periplasm] <=> H+ [cytosol] + Gallic acid [cytosol]

52. D-gluconate transport via diffusion (extracellular to periplasm) (GLCNtex)
   D-Gluconate [extracellular space] <=> D-Gluconate [periplasm]

53. D-gluconate transport via proton symport, reversible (periplasm) (GLCNt2rpp)
   H+ [periplasm] + D-Gluconate [periplasm] <=> H+ [cytosol] + D-Gluconate [cytosol]
   Genes: VBICanLib130745_0254

54. D-glucose transport via ABC system (periplasm) (GLCabcpp), EC 3.6.3.17
   ATP [cytosol] + H2O [cytosol] + D-Glucose [periplasm] => H+ [cytosol] + ADP [cytosol] + Phosphate [cytosol] + D-Glucose [cytosol]
   Genes: (VBICanLib130745_0058) or (VBICanLib130745_0243) or (VBICanLib130745_0691)

55. L-glutamate transport via diffusion (extracellular to periplasm) (GLUtex)
   L-Glutamate [extracellular space] <=> L-Glutamate [periplasm]

56. L-glutamate transport via ABC system (periplasm) (GLUabcpp), EC 3.6.3.21
   ATP [cytosol] + H2O [cytosol] + L-Glutamate [periplasm] => H+ [cytosol] + ADP [cytosol] + Phosphate [cytosol] + L-Glutamate [cytosol]
   Genes: VBICanLib130745_0071

57. Na+/glutamate symport (periplasm) (GLUt4pp)
   L-Glutamate [periplasm] + Sodium [periplasm] => L-Glutamate [cytosol] + Sodium [cytosol]
   Genes: VBICanLib130745_0907

58. Glyceraldehyde transport via diffusion (extracellular to periplasm) (GLYALDtex)
   D-Glyceraldehyde [extracellular space] <=> D-Glyceraldehyde [periplasm]
   Genes: (VBICanLib130745_0410) or (VBICanLib130745_0057)

59. Glycine betaine transport via diffusion (extracellular to periplasm) (GLYBtex)
   Glycine betaine [extracellular space] <=> Glycine betaine [periplasm]

60. Glycolate transport via diffusion (extracellular to periplasm) (GLYCLTtex)
   Glycolate [extracellular space] <=> Glycolate [periplasm]
   Genes: (VBICanLib130745_0569) or (VBICanLib130745_1002) or (VBICanLib130745_1004) or (VBICanLib130745_0569) or (VBICanLib130745_1002) or (VBICanLib130745_1004)

61. Glycolate transport via proton symport, reversible (periplasm) (GLYCLTt2rpp)
   H+ [periplasm] + Glycolate [periplasm] <=> H+ [cytosol] + Glycolate [cytosol]
   Genes: (VBICanLib130745_0569) or (VBICanLib130745_1002) or (VBICanLib130745_1004) or (VBICanLib130745_0569) or (VBICanLib130745_1002) or (VBICanLib130745_1004)

62. Glycerol transport via diffusion (extracellular to periplasm) (GLYCtex)
   Glycerol [extracellular space] <=> Glycerol [periplasm]

63. Glycine transport via diffusion (extracellular to periplasm) (GLYtex)
   Glycine [extracellular space] <=> Glycine [periplasm]

64. Glycine transport via ABC system (GLYabcpp)
   ATP [cytosol] + H2O [cytosol] + Glycine [periplasm] <=> H+ [cytosol] + ADP [cytosol] + Phosphate [cytosol] + Glycine [cytosol]
   Genes: ((VBICanLib130745_0057) and (VBICanLib130745_0055) and (VBICanLib130745_0056) and (VBICanLib130745_0058)) or (VBICanLib130745_0541) or (VBICanLib130745_0691)

65. H2O transport via diffusion (extracellular to periplasm) (H2Otex)
   H2O [extracellular space] <=> H2O [periplasm]

66. H2O transport via diffusion (periplasm) (H2Otpp)
   H2O [periplasm] <=> H2O [cytosol]

67. Hydrogen transport via diffusion (extracellular to periplasm) (H2tex)
   Hydrogen [extracellular space] <=> Hydrogen [periplasm]

68. Hydrogen transport diffusion (periplasm) (H2tpp)
   Hydrogen [periplasm] <=> Hydrogen [cytosol]

69. Bicarbonate transport (Na/HCO3 cotransport) (HCO3_NAt)
   Bicarbonate [extracellular space] + Sodium [extracellular space] <=> Bicarbonate [cytosol] + Sodium [cytosol]
   Genes: VBICanLib130745_0858

70. Hexadecanoate transport via facilitated irreversible diffusion (extracellular to periplasm) (HDCAtexi)
   Hexadecanoate (n-C16:0) [extracellular space] <=> Hexadecanoate (n-C16:0) [periplasm]

71. L-histidine transport via diffusion (extracellular to periplasm) (HIStex)
   L-Histidine [extracellular space] <=> L-Histidine [periplasm]

72. L-histidine transport via ABC system (periplasm) (HISabcpp), EC 3.6.3.21
   ATP [cytosol] + H2O [cytosol] + L-Histidine [periplasm] => H+ [cytosol] + ADP [cytosol] + Phosphate [cytosol] + L-Histidine [cytosol]
   Genes: VBICanLib130745_0549

73. Hexanoate transport via diffusion (extracellular to periplasm) (HXAtex)
   Hexanoate (n-C6:0) [extracellular space] <=> Hexanoate (n-C6:0) [periplasm]
   Genes: VBICanLib130745_0858

74. Proton transport via diffusion (extracellular to periplasm) (Htex)
   H+ [extracellular space] <=> H+ [periplasm]

75. Citrate transport via diffusion extracellular to periplasm (ICITtex)
   Isocitrate [extracellular space] <=> Isocitrate [periplasm]
   Genes: VBICanLib130745_0909

76. ICITt kt (ICITt_kt)
   H+ [periplasm] + Isocitrate [periplasm] <=> H+ [cytosol] + Isocitrate [cytosol]

77. L-isoleucine transport via diffusion (extracellular to periplasm) (ILEtex)
   L-Isoleucine [extracellular space] <=> L-Isoleucine [periplasm]

78. L-isoleucine transport via ABC system (periplasm) (ILEabcpp)
   ATP [cytosol] + H2O [cytosol] + L-Isoleucine [periplasm] => H+ [cytosol] + ADP [cytosol] + Phosphate [cytosol] + L-Isoleucine [cytosol]
   Genes: VBICanLib130745_0909

79. Isethionate transport via diffusion (extracellular to periplasm) (ISETACtex)
   Isethionic acid [extracellular space] <=> Isethionic acid [periplasm]
   Genes: VBICanLib130745_0653

80. Isethionate transport via ABC system (periplasm) (ISETACabcpp)
   ATP [cytosol] + H2O [cytosol] + Isethionic acid [periplasm] => H+ [cytosol] + ADP [cytosol] + Phosphate [cytosol] + Isethionic acid [cytosol]
   Genes: (VBICanLib130745_0055) or (VBICanLib130745_0057) or (VBICanLib130745_0058)

81. L-leucine transport via diffusion (extracellular to periplasm) (LEUtex)
   L-Leucine [extracellular space] <=> L-Leucine [periplasm]

82. L-leucine transport via ABC system (periplasm) (LEUabcpp)
   ATP [cytosol] + H2O [cytosol] + L-Leucine [periplasm] => H+ [cytosol] + ADP [cytosol] + Phosphate [cytosol] + L-Leucine [cytosol]
   Genes: VBICanLib130745_0909 and VBICanLib130745_1112

83. L-lactate transport via diffusion (extracellular to periplasm) (L_LACtex)
   L-Lactate [extracellular space] <=> L-Lactate [periplasm]

84. L-lactate reversible transport via proton symport (periplasm) (L_LACt2rpp)
   H+ [periplasm] + L-Lactate [periplasm] <=> H+ [cytosol] + L-Lactate [cytosol]

85. Malate transport via diffusion (extracellular to periplasm) (MALtex)
   L-Malate [extracellular space] <=> L-Malate [periplasm]

86. Malate transport via proton symport (2 H) (periplasm) (MALt2_2pp)
   2 H+ [periplasm] + L-Malate [periplasm] => 2 H+ [cytosol] + L-Malate [cytosol]
   Genes: VBICanLib130745_0297

87. L-methionine transport via diffusion (extracellular to periplasm) (METtex)
   L-Methionine [extracellular space] <=> L-Methionine [periplasm]

88. L-methionine transport via ABC system (periplasm) (METabcpp)
   ATP [cytosol] + H2O [cytosol] + L-Methionine [periplasm] => H+ [cytosol] + ADP [cytosol] + Phosphate [cytosol] + L-Methionine [cytosol]
   Genes: (VBICanLib130745_0019) or (VBICanLib130745_0057) or (VBICanLib130745_0056) or (VBICanLib130745_0055) or (VBICanLib130745_0058) or (VBICanLib130745_0541) or (VBICanLib130745_0691) or (VBICanLib130745_0801) or (VBICanLib130745_0850)

89. Methanesulfonate transport via diffusion (extracellular to periplasm) (MSO3tex)
   Methanesulfonate [extracellular space] <=> Methanesulfonate [periplasm]

90. Methanesulfonate transport via ABC system (periplasm) (MSO3abcpp)
   ATP [cytosol] + H2O [cytosol] + Methanesulfonate [periplasm] => H+ [cytosol] + ADP [cytosol] + Phosphate [cytosol] + Methanesulfonate [cytosol]
   Genes: VBICanLib130745_0652

91. Xylt1 (M_Xylt1)
   M-Xylene [extracellular space] <=> M-Xylene [periplasm]

92. XYLtpp (M_XYLtpp)
   M-Xylene [periplasm] <=> M-Xylene [cytosol]

93. Nicotinic acid transport via diffusion (extracellular to periplasm) (NACtex)
   Nicotinate [extracellular space] <=> Nicotinate [periplasm]

94. Nicotinic acid transport via proton symport  periplasm (NACt1pp)
   H+ [periplasm] + Nicotinate [periplasm] <=> H+ [cytosol] + Nicotinate [cytosol]

95. Sodium proton antiporter (H:NA is 1.5) (periplasm) (NAt3_1p5pp)
   3 H+ [periplasm] + 2 Sodium [cytosol] => 3 H+ [cytosol] + 2 Sodium [periplasm]

96. Sodium proton antiporter (H:NA is 2) (periplasm) (NAt3_2pp)
   2 H+ [periplasm] + Sodium [cytosol] => 2 H+ [cytosol] + Sodium [periplasm]
   Genes: VBICanLib130745_0269

97. Sodium transport via diffusion (extracellular to periplasm) (NAtex)
   Sodium [extracellular space] <=> Sodium [periplasm]

98. Ammonia transport via diffusion (extracellular to periplasm) (NH4tex)
   Ammonium [extracellular space] <=> Ammonium [periplasm]

99. Ammonia reversible transport (periplasm) (NH4tpp)
   Ammonium [periplasm] <=> Ammonium [cytosol]

100. Nickel transport via diffusion (extracellular to periplasm) (NI2tex)
   Nickel [extracellular space] <=> Nickel [periplasm]

101. Nickel transport via ABC system (uptake, periplasm) (NI2uabcpp), EC 3.6.3.24
   ATP [cytosol] + H2O [cytosol] + Nickel [periplasm] => H+ [cytosol] + ADP [cytosol] + Phosphate [cytosol] + Nickel [cytosol]

102. Nitrite transport via diffusion (extracellular to periplasm) (NO2tex)
   Nitrite [extracellular space] <=> Nitrite [periplasm]

103. Nitrite transport in via proton symport, reversible (periplasm) (NO2t2rpp)
   H+ [periplasm] + Nitrite [periplasm] <=> H+ [cytosol] + Nitrite [cytosol]
   Genes: VBICanLib130745_0965

104. Oxygen transport via diffusion (extracellular to periplasm) (O2tex)
   O2 [extracellular space] <=> O2 [periplasm]

105. O2 transport via diffusion (periplasm) (O2tpp)
   O2 [periplasm] <=> O2 [cytosol]

106. Octanoate transport via diffusion (extracellular to periplasm) (OCTAtex)
   Octanoate (n-C8:0) [extracellular space] <=> Octanoate (n-C8:0) [periplasm]

107. Pentasulfonate transport via diffusion  extracellular to periplasm (PENTSOtex)
   Pentanesulfonate [extracellular space] <=> Pentanesulfonate [periplasm]

108. Pentso3abcpp (pentso3abcpp)
   ATP [cytosol] + H2O [cytosol] + Pentanesulfonate [periplasm] => H+ [cytosol] + ADP [cytosol] + Phosphate [cytosol] + Pentanesulfonate [cytosol]
   Genes: VBICanLib130745_0653

109. L-phenylalanine transport via diffusion (extracellular to periplasm) (PHEtex)
   L-Phenylalanine [extracellular space] <=> L-Phenylalanine [periplasm]

110. L-phenylalanine reversible transport via proton symport (periplasm) (PHEt2rpp)
   H+ [periplasm] + L-Phenylalanine [periplasm] <=> H+ [cytosol] + L-Phenylalanine [cytosol]

111. Phosphate reversible transport via symport (periplasm) (PIt2rpp)
   H+ [periplasm] + Phosphate [periplasm] <=> H+ [cytosol] + Phosphate [cytosol]

112. Phosphate transport via diffusion (extracellular to periplasm) (PItex)
   Phosphate [extracellular space] <=> Phosphate [periplasm]

113. Phosphate transport via ABC system (uptake, periplasm) (PIuabcpp), EC 3.6.3.27
   ATP [cytosol] + H2O [cytosol] + Phosphate [periplasm] => H+ [cytosol] + ADP [cytosol] + 2 Phosphate [cytosol]
   Genes: (VBICanLib130745_0539) or (VBICanLib130745_0540) or (VBICanLib130745_0541)

114. L-proline transport via diffusion (extracellular to periplasm) (PROtex)
   L-Proline [extracellular space] <=> L-Proline [periplasm]

115. Putrescine transport via diffusion (extracellular to periplasm) (PTRCtex)
   Putrescine [extracellular space] <=> Putrescine [periplasm]

116. Putrescine transport via ABC system (periplasm) (PTRCabcpp), EC 3.6.3.31
   ATP [cytosol] + H2O [cytosol] + Putrescine [periplasm] => H+ [cytosol] + ADP [cytosol] + Phosphate [cytosol] + Putrescine [cytosol]
   Genes: (VBICanLib130745_0019) or (VBICanLib130745_0801) or (VBICanLib130745_0850)

117. P Xylt1 (P_Xylt1)
   P-methyltoluene [extracellular space] <=> P-methyltoluene [periplasm]

118. P XYLtpp (P_XYLtpp)
   P-methyltoluene [periplasm] <=> P-methyltoluene [cytosol]

119. Quinate transport via diffusion (extracellular to periplasm) (QUIN2tex)
   Quinate [extracellular space] <=> Quinate [periplasm]

120. Quinateproton symport transport (QUINtpp)
   H+ [periplasm] + Quinate [periplasm] <=> H+ [cytosol] + Quinate [cytosol]

121. Ribose transport via diffusion (extracellular to periplasm) (RIBtex)
   D-Ribose [extracellular space] <=> D-Ribose [periplasm]

122. D-ribose transport via ABC system (periplasm) (RIBabcpp), EC 3.6.3.17
   ATP [cytosol] + H2O [cytosol] + D-Ribose [periplasm] => H+ [cytosol] + ADP [cytosol] + Phosphate [cytosol] + D-Ribose [cytosol]
   Genes: (VBICanLib130745_0691) or (VBICanLib130745_0653)

123. Ribokinase (RBK), EC 2.7.1.15
   ATP + D-Ribose <=> H+ + ADP + Alpha-D-Ribose 5-phosphate  (cytosol)

124. L-serine transport via diffusion (extracellular to periplasm) (SERtex)
   L-Serine [extracellular space] <=> L-Serine [periplasm]

125. L-serine reversible transport via proton symport (periplasm) (SERt2rpp)
   H+ [periplasm] + L-Serine [periplasm] <=> H+ [cytosol] + L-Serine [cytosol]

126. Sulfate transport via sodium symport (SO4t4_2)
   2 Sodium [extracellular space] + Sulfate [extracellular space] <=> Sulfate [cytosol] + 2 Sodium [cytosol]

127. Sulfate transport via diffusion (extracellular to periplasm) (SO4tex)
   Sulfate [extracellular space] <=> Sulfate [periplasm]

128. Spermidine transport via diffusion (extracellular to periplasm) (SPMDtex)
   Spermidine [extracellular space] <=> Spermidine [periplasm]

129. Spermidine transport via ABC system (periplasm) (SPMDabcpp), EC 3.6.3.31
   ATP [cytosol] + H2O [cytosol] + Spermidine [periplasm] => H+ [cytosol] + ADP [cytosol] + Phosphate [cytosol] + Spermidine [cytosol]
   Genes: VBICanLib130745_0019

130. Succinate transport via diffusion (extracellular to periplasm) (SUCCtex)
   Succinate [extracellular space] <=> Succinate [periplasm]

131. Succinate transport via proton symport (2 H) (periplasm) (SUCCt2_2pp)
   2 H+ [periplasm] + Succinate [periplasm] => 2 H+ [cytosol] + Succinate [cytosol]
   Genes: VBICanLib130745_0564

132. T4HCINNM transport via diffusion  extracellular to periplasm (T4HCINNMtex)
   Trans 4 Hydroxycinnamate [extracellular space] <=> Trans 4 Hydroxycinnamate [periplasm]

133. T4HCINNM transport via diffusion  periplasm (T4HCINNMtpp)
   Trans 4 Hydroxycinnamate [periplasm] <=> Trans 4 Hydroxycinnamate [cytosol]

134. Taurine transport via diffusion (extracellular to periplasm) (TAURtex)
   Taurine [extracellular space] <=> Taurine [periplasm]

135. Taurine transport via ABC system (periplasm) (TAURabcpp), EC 3.6.3.36
   ATP [cytosol] + H2O [cytosol] + Taurine [periplasm] => H+ [cytosol] + ADP [cytosol] + Phosphate [cytosol] + Taurine [cytosol]
   Genes: VBICanLib130745_0058

136. L-threonine transport via diffusion (extracellular to periplasm) (THRtex)
   L-Threonine [extracellular space] <=> L-Threonine [periplasm]

137. L-threonine transport via ABC system (periplasm) (THRabcpp)
   ATP [cytosol] + H2O [cytosol] + L-Threonine [periplasm] => H+ [cytosol] + ADP [cytosol] + Phosphate [cytosol] + L-Threonine [cytosol]
   Genes: (VBICanLib130745_0501) and (VBICanLib130745_0823)

138. Toluene  outer membrane porin transport (TOLtex)
   Toluene [extracellular space] <=> Toluene [periplasm]

139. Toluene transport via diffusion (TOLtpp)
   Toluene [periplasm] <=> Toluene [cytosol]
   Genes: VBICanLib130745_0058

140. Thiosulfate transport via diffusion (extracellular to periplasm) (TSULtex)
   Thiosulfate [extracellular space] <=> Thiosulfate [periplasm]

141. Tetradecanoate transport via facilitated irreversible diffusion (extracellular to periplasm) (TTDCAtexi)
   Tetradecanoate (n-C14:0) [extracellular space] <=> Tetradecanoate (n-C14:0) [periplasm]

142. L-tyrosine transport via diffusion (extracellular to periplasm) (TYRtex)
   L-Tyrosine [extracellular space] <=> L-Tyrosine [periplasm]

143. L-tyrosine reversible transport via proton symport (periplasm) (TYRt2rpp)
   H+ [periplasm] + L-Tyrosine [periplasm] <=> H+ [cytosol] + L-Tyrosine [cytosol]

144. L-valine transport via diffusion (extracellular to periplasm) (VALtex)
   L-Valine [extracellular space] <=> L-Valine [periplasm]

145. L-valine transport via ABC system (periplasm) (VALabcpp)
   ATP [cytosol] + H2O [cytosol] + L-Valine [periplasm] => H+ [cytosol] + ADP [cytosol] + Phosphate [cytosol] + L-Valine [cytosol]
   Genes: ((VBICanLib130745_1064) and (VBICanLib130745_0058)) or ((VBICanLib130745_1063) and (VBICanLib130745_1064) and (VBICanLib130745_0058) and (VBICanLib130745_0057))

146. Vanillin transport via diffusion  extracellular to periplasm (VANLNtex)
   Vanillin [extracellular space] <=> Vanillin [periplasm]
   Genes: VBICanLib130745_0528

147. Vanillinproton symport transport (VNLNpp)
   H+ [periplasm] + Vanillin [periplasm] <=> H+ [cytosol] + Vanillin [cytosol]

148. Vanillate transport via diffusion  extracellular to periplasm (VANLTtex)
   Vanillate [extracellular space] <=> Vanillate [periplasm]
   Genes: (VBICanLib130745_0691) or (VBICanLib130745_0243)

149. Vanillateproton symport transport (VANKpp)
   H+ [periplasm] + Vanillate [periplasm] <=> H+ [cytosol] + Vanillate [cytosol]
   Genes: VBICanLib130745_0909